Peroxisome - Synechococcus sp. KORDI-52
KEGG pathway synd04146
Organism: Synechococcus sp. KORDI-52 (Prokaryotes > Bacteria > Cyanobacteriota > Synechococcus)
Projected from a reference pathway through KEGG orthologs, so not all of it need apply to this organism.
Class: Cellular Processes > Transport and catabolism

Peroxisomes are essential organelles that play a key role in redox signalling and lipid homeostasis. They contribute to many crucial metabolic processes such as fatty acid oxidation, biosynthesis of ether lipids and free radical detoxification. The biogenesis of peroxisomes starts with the early peroxins PEX3, PEX16 and PEX19 and proceeds via several steps. The import of membrane proteins into peroxisomes needs PEX19 for recognition, targeting and insertion via docking at PEX3. Matrix proteins in the cytosol are recognized by peroxisomal targeting signals (PTS) and transported to the docking complex at the peroxisomal membrane. Peroxisomes' deficiencies lead to severe and often fatal inherited peroxisomal disorders (PD). PDs are usually classified in two groups. The first group is disorders of peroxisome biogenesis which include Zellweger syndrome, and the second group is single peroxisomal enzyme deficiencies.

## Genes
* KR52_06220: long-chain fatty acid--CoA ligase [K01897; EC 6.2.1.3]
* KR52_10595: alanine--glyoxylate aminotransferase [K00830; EC 2.6.1.44, 2.6.1.45, 2.6.1.51]
* KR52_01705: isocitrate dehydrogenase [K00031; EC 1.1.1.42]
* KR52_08755: superoxide dismutase [K04565; EC 1.15.1.1]
